Lactobacillus parabuchneri strain FAM23168 (Tjmoutinho/Lactobacillus): Folate biosynthesis
Organism: Lentilactobacillus parabuchneri
9 reactions and 6 genes.
The model file names no subsystems; reactions are grouped by the subsystem or pathway that their identifiers have in BiGG, VMH, KEGG or MetaCyc, so a group may be only a fragment of its pathway.

1. 2-amino-4-hydroxy-6-hydroxymethyl-7,8-dihydropteridine-diphosphate:4-aminobenzoate 2-amino-4-hydroxydihydropteridine-6-methenyltransferase, EC 2.5.1.15
   ABEE + 2-Amino-4-hydroxy-6-hydroxymethyl-7-8-dihydropteridinediphosphate => PPi + H+ + Dihydropteroate  (cytosol)
   Genes: 152331_._22_._peg_._2063 or 152331_._22_._peg_._637

2. 2-amino-4-hydroxy-6-hydroxymethyl-7,8-dihydropteridine:4-aminobenzoate 2-amino-4-hydroxydihydropteridine-6-methenyltransferase, EC 2.5.1.15
   ABEE + 6-hydroxymethyl dihydropterin <=> H2O + Dihydropteroate  (cytosol)
   Genes: 152331_._22_._peg_._2063 or 152331_._22_._peg_._637

3. 7,8-dihydropteroate:L-glutamate ligase (ADP-forming), EC 6.3.2.12, 6.3.2.17
   ATP + L-Glutamate + Dihydropteroate => ADP + Phosphate + H+ + Dihydrofolate  (cytosol)
   Genes: (152331_._22_._peg_._2064 or 152331_._22_._peg_._2259) and (152331_._22_._peg_._2064 or 152331_._22_._peg_._2259)

4. chorismate:L-glutamine aminotransferase, EC 2.6.1.85
   L-Glutamine + Chorismate <=> L-Glutamate + ADC  (cytosol)
   Genes: 152331_._22_._peg_._933

5. Tetrahydrofolate:L-glutamate gamma-ligase (ADP-forming), EC 6.3.2.17
   ATP + L-Glutamate + Tetrahydrofolate => ADP + Phosphate + H+ + THF-L-glutamate  (cytosol)
   Genes: (152331_._22_._peg_._2064 or 152331_._22_._peg_._2259) and (152331_._22_._peg_._2064 or 152331_._22_._peg_._2259)

6. GTP 8,9-hydrolase, EC 3.5.4.16
   H2O + GTP => Formamidopyrimidine nucleoside triphosphate  (cytosol)
   Genes: 152331_._22_._peg_._2065

7. formamidopyrimidine nucleoside triphosphate amidohydrolase, EC 3.5.4.16
   H2O + Formamidopyrimidine nucleoside triphosphate <=> Formate + H+ + 2,5-Diaminopyrimidine nucleoside triphosphate  (cytosol)
   Genes: 152331_._22_._peg_._2065

8. 2,5-Diaminopyrimidine nucleoside triphosphate mutase, EC 3.5.4.16
   2,5-Diaminopyrimidine nucleoside triphosphate <=> 2,5-Diamino-6-(5'-triphosphoryl-3',4'-trihydroxy-2'-oxopentyl)- amino-4-oxopyrimidine  (cytosol)
   Genes: 152331_._22_._peg_._2065

9. 2-Amino-4-hydroxy-6-(erythro-1,2,3-trihydroxypropyl) dihydropteridine triphosphate hydrolase, EC 3.5.4.16
   2,5-Diamino-6-(5'-triphosphoryl-3',4'-trihydroxy-2'-oxopentyl)- amino-4-oxopyrimidine => H2O + 7,8-Dihydroneopterin 3'-triphosphate  (cytosol)
   Genes: 152331_._22_._peg_._2065